One subsystem of 53346.53 (emmamglass/PATHGENN), a genome-scale metabolic model of Enterococcus mundtii: 30 reactions and 59 genes.
The model file names no subsystems; reactions are grouped by the subsystem or pathway that their identifiers have in BiGG, VMH, KEGG or MetaCyc, so a group may be only a fragment of its pathway.
The model names genes by KEGG entries, such as ljo:LJ_0195. These are probably homologs, not this organism's own genes.

1. ATP:alpha-D-glucose 6-phosphotransferase, EC 2.7.1.1, 2.7.1.2
   ALPHA-D-GLUCOSE + ATP <-> 6-O-phosphonato-alpha-D-glucopyranose + ADP + H+  (cytosol)
   Genes: ljo:LJ_0195 or ptx:ABW99_20025 or myl:C3E77_01360 or cfu:CFU_1446 or rgu:A4W93_04245 or vir:X953_16680 or lim:L103DPR2_00083 or emu:EMQU_1727

2. Protein-N(pai)-phosphohistidine:sugar N(pai)-phosphotransferase, EC 2.7.1.69
   Protein N-pros-phosphohistidine + ALPHA-D-GLUCOSE <-> Protein histidine + 6-O-phosphonato-alpha-D-glucopyranose  (cytosol)
   Genes: emu:EMQU_2340

3. RXN-6182, EC 5.3.1.9
   6-O-phosphonato-alpha-D-glucopyranose <-> 6-O-phosphonato-beta-D-fructofuranose  (cytosol)
   Genes: erd:G7062_03030 or emu:EMQU_1768

4. 6-phosphofructokinase, EC 2.7.1.11
   ATP + 6-O-phosphonato-beta-D-fructofuranose <-> ADP + H+ + 1,6-di-O-phosphonato-beta-D-fructofuranose  (cytosol)
   Genes: emu:EMQU_1665 or emu:EMQU_1003

5. 1,6-Diphosphofructose aldolase, EC 4.1.2.13
   1,6-di-O-phosphonato-beta-D-fructofuranose <-> Glycerone-phosphate + Glyceraldehyde3-phosphate  (cytosol)
   Genes: emu:EMQU_0715 or emu:EMQU_0289

6. Triosephosphate Isomerase, EC 5.3.1.1
   Glyceraldehyde3-phosphate <-> Glycerone-phosphate  (cytosol)
   Genes: emu:EMQU_2014

7. 3-phosphoglyceraldehyde dehydrogenase, EC 1.2.1.12, 1.2.1.59
   NAD + Phosphate + Glyceraldehyde3-phosphate <-> NADH + H+ + 1,3-Bisphospho-D-glycerate  (cytosol)
   Genes: emu:EMQU_2016

8. 3-PGK, EC 2.7.2.3
   3-Phosphoglycerate + ATP <-> 1,3-Bisphospho-D-glycerate + ADP  (cytosol)
   Genes: emu:EMQU_2015 or dsd:GD606_04755

9. D-fructose 1,6-diphosphatase, EC 3.1.3.11
   H2O + 1,6-di-O-phosphonato-beta-D-fructofuranose <-> Phosphate + 6-O-phosphonato-beta-D-fructofuranose  (cytosol)
   Genes: emu:EMQU_2039

10. Salicin 6-phosphate glucohydrolase, EC 3.2.1.86
   Salicin-6P + H2O <-> Saligenin + beta-D-Glucose 6-phosphate  (cytosol)
   Genes: emu:EMQU_1927 or emu:EMQU_0024 or emu:EMQU_2185 or emu:EMQU_0608 or emu:EMQU_2172 or emu:EMQU_0474 or emu:EMQU_1037 or sof:NCTC11214_02786 or emu:EMQU_0299 or emu:EMQU_1928 or emu:EMQU_0258 or bcir:C2I06_24100

11. Glucokinase, EC 2.7.1.1, 2.7.1.2
   beta-D-Glucose + ATP <-> beta-D-Glucose 6-phosphate + ADP + H+  (cytosol)
   Genes: ljo:LJ_0195 or ptx:ABW99_20025 or myl:C3E77_01360 or cfu:CFU_1446 or rgu:A4W93_04245 or vir:X953_16680 or lim:L103DPR2_00083 or emu:EMQU_1727

12. Arbutin 6-phosphate glucohydrolase, EC 3.2.1.86
   Arbutin-6P + H2O <-> Quinol + beta-D-Glucose 6-phosphate  (cytosol)
   Genes: emu:EMQU_1927 or emu:EMQU_0024 or emu:EMQU_2185 or emu:EMQU_0608 or emu:EMQU_2172 or emu:EMQU_0474 or emu:EMQU_1037 or sof:NCTC11214_02786 or emu:EMQU_0299 or emu:EMQU_1928 or emu:EMQU_0258 or bcir:C2I06_24100

13. Glucose-6-Phosphate Isomerase, EC 5.1.3.15, 5.3.1.9
   D-glucose-6-phosphate <-> beta-D-Glucose 6-phosphate  (cytosol)
   Genes: erd:G7062_03030 or emu:EMQU_1768

14. Glucose-6-Phosphate Isomerase, EC 5.3.1.9
   beta-D-Glucose 6-phosphate <-> D-fructose-6-phosphate  (cytosol)
   Genes: erd:G7062_03030 or emu:EMQU_1768

15. ALCOHOL-DEHYDROG-RXN, EC 1.1.1.1, 1.1.1.71
   Ethanol + NAD <-> Acetaldehyde + NADH + H+  (cytosol)
   Genes: reh:H16_B1699 or emu:EMQU_0224 or emu:EMQU_0525 or npu:Npun_F2137 or emu:EMQU_0315 or lol:LACOL_1047

16. Aldehyde Dehydrogenase, Putative (Aldh), EC 1.2.1.3, 1.2.1.5
   H2O + NAD + Acetaldehyde <-> NADH + Acetate + 2 H+  (cytosol)
   Genes: emu:EMQU_0481

17. Acetyl-Coa Synthetase, EC 6.2.1.1
   ATP + CoA + Acetate -> PPi + AMP + Acetyl-CoA + H+  (cytosol)
   Genes: llm:llmg_0627 or msv:Mesil_1587

18. pyruvate synthase, EC 1.2.7.-, 1.2.7.1
   2 Oxidizedferredoxin + CoA + Pyruvate <-> 2 Reducedferredoxin + CO2 + Acetyl-CoA + H+  (cytosol)
   Genes: emu:EMQU_1629

19. DIHYDLIPACETRANS-RXN, EC 2.3.1.12
   Dihydrolipoamide + Acetyl-CoA <-> CoA + S-Acetyldihydrolipoamide  (cytosol)
   Genes: emu:EMQU_1181

20. 2-(alpha-Hydroxyethyl)thiamine diphosphate:lipoamide, EC 1.2.4.1
   Lipoamide + 2-Hydroxyethyl-ThPP <-> TPP + S-Acetyldihydrolipoamide  (cytosol)
   Genes: emu:EMQU_1179 or emu:EMQU_1180

21. pyruvate dehydrogenase E1 component alpha subunit, EC 1.2.4.1, 2.2.1.6, 4.1.1.1
   Pyruvate + TPP + H+ -> 2-Hydroxyethyl-ThPP + CO2  (cytosol)
   Genes: emu:EMQU_1179 or emu:EMQU_1180 or emu:EMQU_1811

22. Phosphoglucomutase, EC 5.4.2.2, 5.4.2.5
   Glucose-1-phosphate <-> D-glucose-6-phosphate  (cytosol)
   Genes: emu:EMQU_1925 or scou:SCORR_v1c07590

23. 2-Phospho-D-glycerate 2,3-phosphomutase, EC 5.4.2.1, 5.4.2.11, 5.4.2.12
   3-Phosphoglycerate <-> 2-Phospho-D-glycerate  (cytosol)
   Genes: emu:EMQU_0077 or strs:SSAL8618_05235

24. 14-3-2-protein, EC 4.2.1.11
   2-Phospho-D-glycerate <-> H2O + Phosphoenolpyruvate  (cytosol)
   Genes: emu:EMQU_2013

25. Gtp:Oxaloacetate Carboxy-Lyase (Adding Gtp;Phosphoenolpyruvate-Forming), EC 4.1.1.32
   Oxaloacetate + GTP <-> CO2 + GDP + Phosphoenolpyruvate  (cytosol)
   Genes: tbm:BK010_04020

26. ATP:pyruvate 2-O-phosphotransferase, EC 2.7.1.40
   ADP + Phosphoenolpyruvate + H+ <-> ATP + Pyruvate  (cytosol)
   Genes: emu:EMQU_1004

27. (S)-Lactate:NAD+ oxidoreductase, EC 1.1.1.27
   NAD + L-Lactate <-> NADH + Pyruvate + H+  (cytosol)
   Genes: emu:EMQU_1380 or emu:EMQU_2714

28. Itp:Oxaloacetate Carboxy-Lyase (Adding Itp; Phosphoenolpyruvate-Forming), EC 4.1.1.32
   ITP + Oxaloacetate -> IDP + CO2 + Phosphoenolpyruvate  (cytosol)
   Genes: tbm:BK010_04020

29. Aldose 1-epimerase, EC 5.1.3.3
   D-Glucose <-> beta-D-Glucose  (cytosol)
   Genes: synp:Syn7502_02178 or emu:EMQU_0513 or emu:EMQU_0387

30. Enzyme N6-(Dihydrolipoyl)Lysine:Nad+ Oxidoreductase; Dihydrolipoyl Dehydrogenase, EC 1.8.1.4
   Dihydrolipoamide-E + NAD <-> Enzyme N6-(lipoyl)lysine + NADH + H+  (cytosol)
   Genes: emu:EMQU_1182

Subsystem: Glycolysis / Gluconeogenesis